One subsystem of AGORA2 Gemella haemolysans ATCC 10379, a genome-scale metabolic model of Gemella haemolysans ATCC 10379, version 2.01: 56 reactions and 1 gene.
Reactions are grouped by the subsystem they have in other AGORA2 strains.

reaction | equation | compartment | EC | gene rule | PMID
acyl-CoA dehydrogenase (octanoyl-CoA), reversed | H+ + NADH + trans-Oct-2-enoyl-CoA -> NAD+ + Octanoyl-CoA (n-C8:0CoA) | cytoplasm | 1.3.8.7, 1.3.8.8 | g.2189.peg.630 | -
acyl-CoA dehydrogenase (decanoyl-CoA), reversed | trans-Dec-2-enoyl-CoA + H+ + NADH -> Decanoyl-CoA (n-C10:0CoA) + NAD+ | cytoplasm | 1.3.8.7, 1.3.8.8 | g.2189.peg.630 | -
acyl-CoA dehydrogenase (dodecanoyl-CoA), reversed | trans-Dodec-2-enoyl-CoA + H+ + NADH -> Dodecanoyl-CoA (n-C12:0CoA) + NAD+ | cytoplasm | 1.3.8.7, 1.3.8.8 | g.2189.peg.630 | -
acyl-CoA dehydrogenase (tetradecanoyl-CoA), reversed | H+ + NADH + trans-Tetradec-2-enoyl-CoA -> NAD+ + Tetradecanoyl-CoA (n-C14:0CoA) | cytoplasm | 1.3.8.7, 1.3.8.8 | g.2189.peg.630 | -
acyl-CoA dehydrogenase (hexadecanoyl-CoA), irreversible | H+ + trans-Hexadec-2-enoyl-CoA + NADH -> NAD+ + Palmitoyl-CoA (n-C16:0CoA) | cytoplasm | 1.3.8.7, 1.3.8.8 | g.2189.peg.630 | -
enoyl-[acyl-carrier-protein] reductase (NADH) (n-C12:1) | H+ + NADH + trans-3-cis-5-dodecenoyl-[acyl-carrier protein] -> cis-dodec-5-enoyl-[acyl-carrier protein] (n-C12:1) + NAD+ | cytoplasm | 1.3.1.9 | - | -
10-methyl-3-hydroxy-dodecanoyl-ACP hydro-lyase | 10-methyl-3-hydroxy-dodecanoyl-ACP -> 10-methyl-trans-dodec-2-enoyl-ACP + H2O | cytoplasm | 4.2.1.59 | - | -
10mtddec2eACP[c][e]:nad[c]P+ oxidoreductase (A-specific) | 10-methyl-trans-dodec-2-enoyl-ACP + H+ + NADPH -> 10-methyl-dodecanoyl-ACP + NADP+ | cytoplasm | 1.3.1.10 | - | -
10-methyl-dodecanoyl-ACPmalonyl-[acyl-carrier-protein] C-acyltransferase (decarboxylating) | 10-methyl-dodecanoyl-ACP + H+ + Malonyl-[acyl-carrier protein] -> 12-methyl-3-oxo-tetra-decanoyl-ACP + acyl carrier protein + CO2 | cytoplasm | 2.3.1.41 | - | -
12-methyl-3-oxo-tetra-decanoyl-ACPNADP+ oxidoreductase | 12-methyl-3-oxo-tetra-decanoyl-ACP + H+ + NADPH <-> 12-methyl-3-hydroxy-tetra-decanoyl-ACP + NADP+ | cytoplasm | 1.1.1.100 | - | -
12-methyl-3-hydroxy-tetra-decanoyl-ACP hydro-lyase | 12-methyl-3-hydroxy-tetra-decanoyl-ACP -> 12-methyl-trans-tetra-dec-2-enoyl-ACP + H2O | cytoplasm | 4.2.1.59 | - | -
12-methyl-trans-tetra-dec-2-enoyl-ACPNAD+ oxidoreductase (A-specific) | 12-methyl-trans-tetra-dec-2-enoyl-ACP + H+ + NADH -> 12-methyl-tetra-decanoyl-ACP + NAD+ | cytoplasm | 1.3.1.9 | - | -
12-methyl-tetra-decanoyl-ACPmalonyl-[acyl-carrier-protein] C-acyltransferase (decarboxylating) | 12-methyl-tetra-decanoyl-ACP + H+ + Malonyl-[acyl-carrier protein] -> 14-methyl-3-oxo-hexa-decanoyl-ACP + acyl carrier protein + CO2 | cytoplasm | 2.3.1.41 | - | -
14-methyl-3-oxo-hexa-decanoyl-ACPNADP+ oxidoreductase | 14-methyl-3-oxo-hexa-decanoyl-ACP + H+ + NADPH <-> 14-methyl-3-hydroxy-hexa-decanoyl-ACP + NADP+ | cytoplasm | 1.1.1.100 | - | -
14-methyl-3-hydroxy-hexa-decanoyl-ACP hydro-lyase | 14-methyl-3-hydroxy-hexa-decanoyl-ACP -> 14-methyl-trans-hexa-dec-2-enoyl-ACP + H2O | cytoplasm | 4.2.1.59 | - | -
14-methyl-trans-hexa-dec-2-enoyl-ACPNAD+ oxidoreductase (A-specific) | 14-methyl-trans-hexa-dec-2-enoyl-ACP + H+ + NADH -> 14-methyl-hexa-decanoyl-ACP + NAD+ | cytoplasm | 1.3.1.9 | - | -
acyl-[acyl-carrier-protein] synthetase  (n-C18:0) | acyl carrier protein + ATP + octadecanoate (n-C18:0) -> AMP + Octadecanoyl-ACP (n-C18:0ACP) + Diphosphate | cytoplasm | 6.2.1.20 | - | -
Fatty acid biosynthesis (n-C18:0), reversed | 7 acyl carrier protein + 7 CO2 + 8 H2O + 16 NADP+ + Octadecanoyl-ACP (n-C18:0ACP) -> Acetoacetyl-ACP + 23 H+ + 7 Malonyl-[acyl-carrier protein] + 16 NADPH | cytoplasm | - | - | -
11-methyl-dodecanoyl-ACPmalonyl-[acyl-carrier-protein] C-acyltransferase (decarboxylating) | 11-methyl-dodecanoyl-ACP + H+ + Malonyl-[acyl-carrier protein] -> 13-methyl-3-oxo-tetra-decanoyl-ACP + acyl carrier protein + CO2 | cytoplasm | 2.3.1.41 | - | -
13-methyl-3-oxo-tetra-decanoyl-ACPNADP+ oxidoreductase | 13-methyl-3-oxo-tetra-decanoyl-ACP + H+ + NADPH <-> 13-methyl-3-hydroxy-tetra-decanoyl-ACP + NADP+ | cytoplasm | 1.1.1.100 | - | -
13-methyl-3-hydroxy-tetra-decanoyl-ACP hydro-lyase | 13-methyl-3-hydroxy-tetra-decanoyl-ACP -> 13-methyl-trans-tetra-dec-2-enoyl-ACP + H2O | cytoplasm | 4.2.1.59 | - | -
13-methyl-trans-tetra-dec-2-enoyl-ACPNAD+ oxidoreductase (A-specific) | 13-methyl-trans-tetra-dec-2-enoyl-ACP + H+ + NADH -> 13-methyl-tetra-decanoyl-ACP + NAD+ | cytoplasm | 1.3.1.9 | - | -
13-methyl-tetra-decanoyl-ACPmalonyl-[acyl-carrier-protein] C-acyltransferase (decarboxylating) | 13-methyl-tetra-decanoyl-ACP + H+ + Malonyl-[acyl-carrier protein] -> 15-methyl-3-oxo-hexa-decanoyl-ACP + acyl carrier protein + CO2 | cytoplasm | 2.3.1.41 | - | -
15-methyl-3-oxo-hexa-decanoyl-ACPNADP+ oxidoreductase | 15-methyl-3-oxo-hexa-decanoyl-ACP + H+ + NADPH <-> 15-methyl-3-hydroxy-hexa-decanoyl-ACP + NADP+ | cytoplasm | 1.1.1.100 | - | -
15-methyl-3-hydroxy-hexa-decanoyl-ACP hydro-lyase | 15-methyl-3-hydroxy-hexa-decanoyl-ACP -> 15-methyl-trans-hexa-dec-2-enoyl-ACP + H2O | cytoplasm | 4.2.1.59 | - | -
15mtpalm2eACP[c][e]:nad[c]P+ oxidoreductase (A-specific) | 15-methyl-trans-hexa-dec-2-enoyl-ACP + H+ + NADPH -> 15-methyl-hexa-decanoyl-ACP + NADP+ | cytoplasm | 1.3.1.10 | - | -
3-methylbutanoyl-ACPmalonyl-[acyl-carrier-protein] C-acyltransferase (decarboxylating) | 3-methylbutanoyl-ACP,isovaleryl-ACP + H+ + Malonyl-[acyl-carrier protein] -> 5-methyl-3-oxo-hexanoyl-ACP + acyl carrier protein + CO2 | cytoplasm | 2.3.1.41 | - | -
5-methyl-3-oxo-hexanoyl-ACPNADP+ oxidoreductase | 5-methyl-3-oxo-hexanoyl-ACP + H+ + NADPH <-> 5-methyl-3-hydroxy-hexanoyl-ACP + NADP+ | cytoplasm | 1.1.1.100 | - | -
5-methyl-3-hydroxy-hexanoyl-ACP hydro-lyase | 5-methyl-3-hydroxy-hexanoyl-ACP -> 5-methyl-trans-hex-2-enoyl-ACP + H2O | cytoplasm | 4.2.1.59 | - | -
5mthex2eACP[c][e]:nad[c]P+ oxidoreductase (A-specific) | 5-methyl-trans-hex-2-enoyl-ACP + H+ + NADPH -> 5-methyl-hexanoyl-ACP + NADP+ | cytoplasm | 1.3.1.10 | - | -
5-methyl-hexanoyl-ACPmalonyl-[acyl-carrier-protein] C-acyltransferase (decarboxylating) | 5-methyl-hexanoyl-ACP + H+ + Malonyl-[acyl-carrier protein] -> 7-methyl-3-oxo-octanoyl-ACP + acyl carrier protein + CO2 | cytoplasm | 2.3.1.41 | - | -
7-methyl-3-oxo-octanoyl-ACPNADP+ oxidoreductase | 7-methyl-3-oxo-octanoyl-ACP + H+ + NADPH <-> 7-methyl-3-hydroxy-octanoyl-ACP + NADP+ | cytoplasm | 1.1.1.100 | - | -
7-methyl-3-hydroxy-octanoyl-ACP hydro-lyase | 7-methyl-3-hydroxy-octanoyl-ACP -> 7-methyl-trans-oct-2-enoyl-ACP + H2O | cytoplasm | 4.2.1.59 | - | -
7mtoct2eACP[c][e]:nad[c]P+ oxidoreductase (A-specific) | 7-methyl-trans-oct-2-enoyl-ACP + H+ + NADPH -> 7-methyl-octanoyl-ACP + NADP+ | cytoplasm | 1.3.1.10 | - | -
7-methyl-octanoyl-ACPmalonyl-[acyl-carrier-protein] C-acyltransferase (decarboxylating) | 7-methyl-octanoyl-ACP + H+ + Malonyl-[acyl-carrier protein] -> 9-methyl-3-oxo-decanoyl-ACP + acyl carrier protein + CO2 | cytoplasm | 2.3.1.41 | - | -
9-methyl-3-oxo-decanoyl-ACPNADP+ oxidoreductase | 9-methyl-3-oxo-decanoyl-ACP + H+ + NADPH <-> 9-methyl-3-hydroxy-decanoyl-ACP + NADP+ | cytoplasm | 1.1.1.100 | - | -
9-methyl-3-hydroxy-decanoyl-ACP hydro-lyase | 9-methyl-3-hydroxy-decanoyl-ACP -> 9-methyl-trans-dec-2-enoyl-ACP + H2O | cytoplasm | 4.2.1.59 | - | -
9-methyl-trans-dec-2-enoyl-ACPNAD+ oxidoreductase (A-specific) | 9-methyl-trans-dec-2-enoyl-ACP + H+ + NADH -> 9-methyl-decanoyl-ACP + NAD+ | cytoplasm | 1.3.1.9 | - | -
9-methyl-decanoyl-ACPmalonyl-[acyl-carrier-protein] C-acyltransferase (decarboxylating) | 9-methyl-decanoyl-ACP + H+ + Malonyl-[acyl-carrier protein] -> 11-methyl-3-oxo-dodecanoyl-ACP + acyl carrier protein + CO2 | cytoplasm | 2.3.1.41 | - | -
11-methyl-3-oxo-dodecanoyl-ACPNADP+ oxidoreductase | 11-methyl-3-oxo-dodecanoyl-ACP + H+ + NADPH <-> 11-methyl-3-hydroxy-dodecanoyl-ACP + NADP+ | cytoplasm | 1.1.1.100 | - | -
11-methyl-3-hydroxy-dodecanoyl-ACP hydro-lyase | 11-methyl-3-hydroxy-dodecanoyl-ACP -> 11-methyl-trans-dodec-2-enoyl-ACP + H2O | cytoplasm | 4.2.1.59 | - | -
11-methyl-trans-dodec-2-enoyl-ACPNAD+ oxidoreductase (A-specific) | 11-methyl-trans-dodec-2-enoyl-ACP + H+ + NADH -> 11-methyl-dodecanoyl-ACP + NAD+ | cytoplasm | 1.3.1.9 | - | -
4-methyl-3-oxo-hexanoyl-ACPmalonyl-[acyl-carrier-protein] C-acyltransferase (decarboxylating) | 2-methylbutanoyl-ACP,2-methylbutyryl-ACP + H+ + Malonyl-[acyl-carrier protein] -> 4-methyl-3-oxo-hexanoyl-ACP + acyl carrier protein + CO2 | cytoplasm | 2.3.1.41 | - | -
4-methyl-3-oxo-hexanoyl-ACPNADP+ oxidoreductase | 4-methyl-3-oxo-hexanoyl-ACP + H+ + NADPH <-> 4-methyl-3-hydroxy-hexanoyl-ACP + NADP+ | cytoplasm | 1.1.1.100 | - | -
4-methyl-3-hydroxy-hexanoyl-ACP hydro-lyase | 4-methyl-3-hydroxy-hexanoyl-ACP -> 4-methyl-trans-hex-2-enoyl-ACP + H2O | cytoplasm | 4.2.1.59 | - | -
4-methyl-trans-hex-2-enoyl-ACPNAD+ oxidoreductase (A-specific) | 4-methyl-trans-hex-2-enoyl-ACP + H+ + NADH -> 4-methyl-hexanoyl-ACP + NAD+ | cytoplasm | 1.3.1.9 | - | -
4-methyl-hexanoyl-ACPmalonyl-[acyl-carrier-protein] C-acyltransferase (decarboxylating) | 4-methyl-hexanoyl-ACP + H+ + Malonyl-[acyl-carrier protein] -> 6-methyl-3-oxo-octanoyl-ACP + acyl carrier protein + CO2 | cytoplasm | 2.3.1.41 | - | -
6-methyl-3-oxo-octanoyl-ACPNADP+ oxidoreductase | 6-methyl-3-oxo-octanoyl-ACP + H+ + NADPH <-> 6-methyl-3-hydroxy-octanoyl-ACP + NADP+ | cytoplasm | 1.1.1.100 | - | -
6-methyl-3-hydroxy-octanoyl-ACP hydro-lyase | 6-methyl-3-hydroxy-octanoyl-ACP -> 6-methyl-trans-oct-2-enoyl-ACP + H2O | cytoplasm | 4.2.1.59 | - | -
6mtoct2eACP[c][e]:nad[c]P+ oxidoreductase (A-specific) | 6-methyl-trans-oct-2-enoyl-ACP + H+ + NADPH -> 6-methyl-octanoyl-ACP + NADP+ | cytoplasm | 1.3.1.10 | - | -
6-methyl-octanoyl-ACPmalonyl-[acyl-carrier-protein] C-acyltransferase (decarboxylating) | 6-methyl-octanoyl-ACP + H+ + Malonyl-[acyl-carrier protein] -> 8-methyl-3-oxo-decanoyl-ACP + acyl carrier protein + CO2 | cytoplasm | 2.3.1.41 | - | -
8-methyl-3-oxo-decanoyl-ACPNADP+ oxidoreductase | 8-methyl-3-oxo-decanoyl-ACP + H+ + NADPH <-> 8-methyl-3-hydroxy-decanoyl-ACP + NADP+ | cytoplasm | 1.1.1.100 | - | -
8-methyl-3-hydroxy-decanoyl-ACP hydro-lyase | 8-methyl-3-hydroxy-decanoyl-ACP -> 8-methyl-trans-dec-2-enoyl-ACP + H2O | cytoplasm | 4.2.1.59 | - | -
8-methyl-trans-dec-2-enoyl-ACPNAD+ oxidoreductase (A-specific) | 8-methyl-trans-dec-2-enoyl-ACP + H+ + NADH -> 8-methyl-decanoyl-ACP + NAD+ | cytoplasm | 1.3.1.9 | - | -
8-methyl-decanoyl-ACPmalonyl-[acyl-carrier-protein] C-acyltransferase (decarboxylating) | 8-methyl-decanoyl-ACP + H+ + Malonyl-[acyl-carrier protein] -> 10-methyl-3-oxo-dodecanoyl-ACP + acyl carrier protein + CO2 | cytoplasm | 2.3.1.41 | - | -
10-methyl-3-oxo-dodecanoyl-ACPNADP+ oxidoreductase | 10-methyl-3-oxo-dodecanoyl-ACP + H+ + NADPH <-> 10-methyl-3-hydroxy-dodecanoyl-ACP + NADP+ | cytoplasm | 1.1.1.100 | - | -

Subsystem: Fatty acid synthesis